Nitrogen metabolism in Escherichia coli EC4013
Subsystem of AGORA2 Escherichia coli EC4013, a genome-scale metabolic model of Escherichia coli EC4013, version 2.01. It holds 7 reactions and 6 genes.

- Cyanate + Water -> Carbamate in the cytosol. carbamate hydro-lyase (EC 4.2.1.104), encoded by WP_000616247.1 or ECEC4013_RS21725.
- Carbamate + 2 proton <-> Carbon dioxide + Ammonium in the cytosol. carbamate hydro-lyase (EC 4.2.1.104), encoded by WP_000616247.1 or ECEC4013_RS21725.
- Cyanate + proton + Bicarbonate <-> Carbamate + Carbon dioxide in the cytosol. Cyanate C-N-lyase, encoded by ECEC4013_RS21725 or WP_000616247.1.
- Water + Nicotinamide adenine dinucleotide + Ammonium <-> 2 proton + Hydroxylamine + Nicotinamide adenine dinucleotide - reduced in the cytosol. NADH:hydroxylamine oxidoreductase, encoded by ECEC4013_RS18995 or WP_000458817.1.
- Nicotinamide adenine dinucleotide - reduced + 2 Nitric oxide + 2 O2 -> proton + Nicotinamide adenine dinucleotide + 2 Nitrate in the cytosol. nitric oxide dioxygenase (EC 1.14.12.17), encoded by 1005529.3.3527_88.peg.
- Nicotinamide adenine dinucleotide phosphate - reduced + 2 Nitric oxide + 2 O2 -> proton + Nicotinamide adenine dinucleotide phosphate + 2 Nitrate in the cytosol. nitric oxide dioxygenase (EC 1.14.12.17), encoded by 1005529.3.3527_88.peg.
- Water + 2 proton + (-)-Ureidoglycolate -> Carbon dioxide + glyoxylate + 2 Ammonium in the cytosol. Ureidoglycolate hydrolase (EC 3.5.3.19), encoded by ECEC4013_RS20905.